Transport in an organism or community that the file does not name (part 107 of 110)
Subsystem of modelKMX_EST (edkerk/pcSecYeastSpecies), a genome-scale metabolic model of an organism or community that the file does not name. It holds 21473 reactions and 269 genes.
The model file names no subsystems; reactions are grouped by the subsystem or pathway that their identifiers have in BiGG, VMH, KEGG or MetaCyc, so a group may be only a fragment of its pathway.

20243. antiport: UMP vs UTP [m]<=>[c] (r_1508_1_fwd)
   UTP [cytoplasm] + UMP [mitochondrion] → UMP [cytoplasm] + UTP [mitochondrion]
   Genes: KLMA_60531

20244. antiport: UMP vs UTP [m]<=>[c] (r_1508_1_rvs)
   UMP [cytoplasm] + UTP [mitochondrion] → UTP [cytoplasm] + UMP [mitochondrion]
   Genes: KLMA_60531

20245. antiport: UMP vs UTP [m]<=>[c] (r_1508_2_fwd)
   UTP [cytoplasm] + UMP [mitochondrion] → UMP [cytoplasm] + UTP [mitochondrion]
   Genes: KLMA_30093

20246. antiport: UMP vs UTP [m]<=>[c] (r_1508_2_rvs)
   UMP [cytoplasm] + UTP [mitochondrion] → UTP [cytoplasm] + UMP [mitochondrion]
   Genes: KLMA_30093

20247. antiport: UMP vs UTP [m]<=>[c] (r_1508_3_fwd)
   UTP [cytoplasm] + UMP [mitochondrion] → UMP [cytoplasm] + UTP [mitochondrion]
   Genes: KLMA_20592

20248. antiport: UMP vs UTP [m]<=>[c] (r_1508_3_rvs)
   UMP [cytoplasm] + UTP [mitochondrion] → UTP [cytoplasm] + UMP [mitochondrion]
   Genes: KLMA_20592

20249. antiport: UMP vs UTP [m]<=>[c] (r_1508_4_fwd)
   UTP [cytoplasm] + UMP [mitochondrion] → UMP [cytoplasm] + UTP [mitochondrion]
   Genes: KLMA_50396

20250. antiport: UMP vs UTP [m]<=>[c] (r_1508_4_rvs)
   UMP [cytoplasm] + UTP [mitochondrion] → UTP [cytoplasm] + UMP [mitochondrion]
   Genes: KLMA_50396

20251. antiport: UMP vs UTP [m]<=>[c] (r_1508_5_fwd)
   UTP [cytoplasm] + UMP [mitochondrion] → UMP [cytoplasm] + UTP [mitochondrion]
   Genes: KLMA_80068

20252. antiport: UMP vs UTP [m]<=>[c] (r_1508_5_rvs)
   UMP [cytoplasm] + UTP [mitochondrion] → UTP [cytoplasm] + UMP [mitochondrion]
   Genes: KLMA_80068

20253. UTP transporting into nucleus (r_1924)
   UTP [cytoplasm] → UTP [nucleus]

20254. UTP transporting from nucleus (r_1925)
   UTP [nucleus] → UTP [cytoplasm]

20255. UMP transporting into mitochondrion (r_1947)
   UMP [cytoplasm] → UMP [mitochondrion]

20256. diffusion: (R)-lactate [e]<=>[c] (r_1511_1_fwd)
   (R)-lactate [mitochondrion] → (R)-lactate [cytoplasm]
   Genes: KLMA_20691

20257. diffusion: (R)-lactate [e]<=>[c] (r_1511_1_rvs)
   (R)-lactate [cytoplasm] → (R)-lactate [mitochondrion]
   Genes: KLMA_20691

20258. diffusion: (R)-lactate [e]<=>[c] (r_1511_2_fwd)
   (R)-lactate [mitochondrion] → (R)-lactate [cytoplasm]
   Genes: KLMA_60040

20259. diffusion: (R)-lactate [e]<=>[c] (r_1511_2_rvs)
   (R)-lactate [cytoplasm] → (R)-lactate [mitochondrion]
   Genes: KLMA_60040

20260. diffusion: (R)-lactate [e]<=>[c] (r_1511_3_fwd)
   (R)-lactate [mitochondrion] → (R)-lactate [cytoplasm]
   Genes: KLMA_20423

20261. diffusion: (R)-lactate [e]<=>[c] (r_1511_3_rvs)
   (R)-lactate [cytoplasm] → (R)-lactate [mitochondrion]
   Genes: KLMA_20423

20262. diffusion: (R)-lactate [e]<=>[c] (r_1511_4_fwd)
   (R)-lactate [mitochondrion] → (R)-lactate [cytoplasm]
   Genes: KLMA_20459

20263. diffusion: (R)-lactate [e]<=>[c] (r_1511_4_rvs)
   (R)-lactate [cytoplasm] → (R)-lactate [mitochondrion]
   Genes: KLMA_20459

20264. diffusion: (R)-lactate [e]<=>[c] (r_1511_5_fwd)
   (R)-lactate [mitochondrion] → (R)-lactate [cytoplasm]
   Genes: KLMA_80367

20265. diffusion: (R)-lactate [e]<=>[c] (r_1511_5_rvs)
   (R)-lactate [cytoplasm] → (R)-lactate [mitochondrion]
   Genes: KLMA_80367

20266. diffusion: (R)-lactate [e]<=>[c] (r_1511_6_fwd)
   (R)-lactate [mitochondrion] → (R)-lactate [cytoplasm]
   Genes: KLMA_50592

20267. diffusion: (R)-lactate [e]<=>[c] (r_1511_6_rvs)
   (R)-lactate [cytoplasm] → (R)-lactate [mitochondrion]
   Genes: KLMA_50592

20268. diffusion: (R)-lactate [e]<=>[c] (r_1511_7_fwd)
   (R)-lactate [mitochondrion] → (R)-lactate [cytoplasm]
   Genes: KLMA_10712

20269. diffusion: (R)-lactate [e]<=>[c] (r_1511_7_rvs)
   (R)-lactate [cytoplasm] → (R)-lactate [mitochondrion]
   Genes: KLMA_10712

20270. diffusion: (R)-lactate [e]<=>[c] (r_1511_8_fwd)
   (R)-lactate [mitochondrion] → (R)-lactate [cytoplasm]
   Genes: KLMA_50274

20271. diffusion: (R)-lactate [e]<=>[c] (r_1511_8_rvs)
   (R)-lactate [cytoplasm] → (R)-lactate [mitochondrion]
   Genes: KLMA_50274

20272. diffusion: (R)-lactate [e]<=>[c] (r_1512_1_fwd)
   (R)-lactate [cytoplasm] → (R)-lactate [extracellular]
   Genes: KLMA_20691

20273. diffusion: (R)-lactate [e]<=>[c] (r_1512_1_rvs)
   (R)-lactate [extracellular] → (R)-lactate [cytoplasm]
   Genes: KLMA_20691

20274. diffusion: (R)-lactate [e]<=>[c] (r_1512_2_fwd)
   (R)-lactate [cytoplasm] → (R)-lactate [extracellular]
   Genes: KLMA_60040

20275. diffusion: (R)-lactate [e]<=>[c] (r_1512_2_rvs)
   (R)-lactate [extracellular] → (R)-lactate [cytoplasm]
   Genes: KLMA_60040

20276. diffusion: (R)-lactate [e]<=>[c] (r_1512_3_fwd)
   (R)-lactate [cytoplasm] → (R)-lactate [extracellular]
   Genes: KLMA_20423

20277. diffusion: (R)-lactate [e]<=>[c] (r_1512_3_rvs)
   (R)-lactate [extracellular] → (R)-lactate [cytoplasm]
   Genes: KLMA_20423

20278. diffusion: (R)-lactate [e]<=>[c] (r_1512_4_fwd)
   (R)-lactate [cytoplasm] → (R)-lactate [extracellular]
   Genes: KLMA_20459

20279. diffusion: (R)-lactate [e]<=>[c] (r_1512_4_rvs)
   (R)-lactate [extracellular] → (R)-lactate [cytoplasm]
   Genes: KLMA_20459

20280. diffusion: (R)-lactate [e]<=>[c] (r_1512_5_fwd)
   (R)-lactate [cytoplasm] → (R)-lactate [extracellular]
   Genes: KLMA_80367

20281. diffusion: (R)-lactate [e]<=>[c] (r_1512_5_rvs)
   (R)-lactate [extracellular] → (R)-lactate [cytoplasm]
   Genes: KLMA_80367

20282. diffusion: (R)-lactate [e]<=>[c] (r_1512_6_fwd)
   (R)-lactate [cytoplasm] → (R)-lactate [extracellular]
   Genes: KLMA_50592

20283. diffusion: (R)-lactate [e]<=>[c] (r_1512_6_rvs)
   (R)-lactate [extracellular] → (R)-lactate [cytoplasm]
   Genes: KLMA_50592

20284. diffusion: (R)-lactate [e]<=>[c] (r_1512_7_fwd)
   (R)-lactate [cytoplasm] → (R)-lactate [extracellular]
   Genes: KLMA_10712

20285. diffusion: (R)-lactate [e]<=>[c] (r_1512_7_rvs)
   (R)-lactate [extracellular] → (R)-lactate [cytoplasm]
   Genes: KLMA_10712

20286. diffusion: (R)-lactate [e]<=>[c] (r_1512_8_fwd)
   (R)-lactate [cytoplasm] → (R)-lactate [extracellular]
   Genes: KLMA_50274

20287. diffusion: (R)-lactate [e]<=>[c] (r_1512_8_rvs)
   (R)-lactate [extracellular] → (R)-lactate [cytoplasm]
   Genes: KLMA_50274

20288. diffusion: (S)-lactate [e]<=>[c] (r_1517_1_fwd)
   (S)-lactate [mitochondrion] → (S)-lactate [cytoplasm]
   Genes: KLMA_20691

20289. diffusion: (S)-lactate [e]<=>[c] (r_1517_1_rvs)
   (S)-lactate [cytoplasm] → (S)-lactate [mitochondrion]
   Genes: KLMA_20691

20290. diffusion: (S)-lactate [e]<=>[c] (r_1517_2_fwd)
   (S)-lactate [mitochondrion] → (S)-lactate [cytoplasm]
   Genes: KLMA_60040

20291. diffusion: (S)-lactate [e]<=>[c] (r_1517_2_rvs)
   (S)-lactate [cytoplasm] → (S)-lactate [mitochondrion]
   Genes: KLMA_60040

20292. diffusion: (S)-lactate [e]<=>[c] (r_1517_3_fwd)
   (S)-lactate [mitochondrion] → (S)-lactate [cytoplasm]
   Genes: KLMA_20423

20293. diffusion: (S)-lactate [e]<=>[c] (r_1517_3_rvs)
   (S)-lactate [cytoplasm] → (S)-lactate [mitochondrion]
   Genes: KLMA_20423

20294. diffusion: (S)-lactate [e]<=>[c] (r_1517_4_fwd)
   (S)-lactate [mitochondrion] → (S)-lactate [cytoplasm]
   Genes: KLMA_20459

20295. diffusion: (S)-lactate [e]<=>[c] (r_1517_4_rvs)
   (S)-lactate [cytoplasm] → (S)-lactate [mitochondrion]
   Genes: KLMA_20459

20296. diffusion: (S)-lactate [e]<=>[c] (r_1517_5_fwd)
   (S)-lactate [mitochondrion] → (S)-lactate [cytoplasm]
   Genes: KLMA_80367

20297. diffusion: (S)-lactate [e]<=>[c] (r_1517_5_rvs)
   (S)-lactate [cytoplasm] → (S)-lactate [mitochondrion]
   Genes: KLMA_80367

20298. diffusion: (S)-lactate [e]<=>[c] (r_1517_6_fwd)
   (S)-lactate [mitochondrion] → (S)-lactate [cytoplasm]
   Genes: KLMA_50592

20299. diffusion: (S)-lactate [e]<=>[c] (r_1517_6_rvs)
   (S)-lactate [cytoplasm] → (S)-lactate [mitochondrion]
   Genes: KLMA_50592

20300. diffusion: (S)-lactate [e]<=>[c] (r_1517_7_fwd)
   (S)-lactate [mitochondrion] → (S)-lactate [cytoplasm]
   Genes: KLMA_10712

20301. diffusion: (S)-lactate [e]<=>[c] (r_1517_7_rvs)
   (S)-lactate [cytoplasm] → (S)-lactate [mitochondrion]
   Genes: KLMA_10712

20302. diffusion: (S)-lactate [e]<=>[c] (r_1517_8_fwd)
   (S)-lactate [mitochondrion] → (S)-lactate [cytoplasm]
   Genes: KLMA_50274

20303. diffusion: (S)-lactate [e]<=>[c] (r_1517_8_rvs)
   (S)-lactate [cytoplasm] → (S)-lactate [mitochondrion]
   Genes: KLMA_50274

20304. diffusion: (S)-lactate [e]<=>[c] (r_1518_1_fwd)
   (S)-lactate [cytoplasm] → (S)-lactate [extracellular]
   Genes: KLMA_20691

20305. diffusion: (S)-lactate [e]<=>[c] (r_1518_1_rvs)
   (S)-lactate [extracellular] → (S)-lactate [cytoplasm]
   Genes: KLMA_20691

20306. diffusion: (S)-lactate [e]<=>[c] (r_1518_2_fwd)
   (S)-lactate [cytoplasm] → (S)-lactate [extracellular]
   Genes: KLMA_60040

20307. diffusion: (S)-lactate [e]<=>[c] (r_1518_2_rvs)
   (S)-lactate [extracellular] → (S)-lactate [cytoplasm]
   Genes: KLMA_60040

20308. diffusion: (S)-lactate [e]<=>[c] (r_1518_3_fwd)
   (S)-lactate [cytoplasm] → (S)-lactate [extracellular]
   Genes: KLMA_20423

20309. diffusion: (S)-lactate [e]<=>[c] (r_1518_3_rvs)
   (S)-lactate [extracellular] → (S)-lactate [cytoplasm]
   Genes: KLMA_20423

20310. diffusion: (S)-lactate [e]<=>[c] (r_1518_4_fwd)
   (S)-lactate [cytoplasm] → (S)-lactate [extracellular]
   Genes: KLMA_20459

20311. diffusion: (S)-lactate [e]<=>[c] (r_1518_4_rvs)
   (S)-lactate [extracellular] → (S)-lactate [cytoplasm]
   Genes: KLMA_20459

20312. diffusion: (S)-lactate [e]<=>[c] (r_1518_5_fwd)
   (S)-lactate [cytoplasm] → (S)-lactate [extracellular]
   Genes: KLMA_80367

20313. diffusion: (S)-lactate [e]<=>[c] (r_1518_5_rvs)
   (S)-lactate [extracellular] → (S)-lactate [cytoplasm]
   Genes: KLMA_80367

20314. diffusion: (S)-lactate [e]<=>[c] (r_1518_6_fwd)
   (S)-lactate [cytoplasm] → (S)-lactate [extracellular]
   Genes: KLMA_50592

20315. diffusion: (S)-lactate [e]<=>[c] (r_1518_6_rvs)
   (S)-lactate [extracellular] → (S)-lactate [cytoplasm]
   Genes: KLMA_50592

20316. diffusion: (S)-lactate [e]<=>[c] (r_1518_7_fwd)
   (S)-lactate [cytoplasm] → (S)-lactate [extracellular]
   Genes: KLMA_10712

20317. diffusion: (S)-lactate [e]<=>[c] (r_1518_7_rvs)
   (S)-lactate [extracellular] → (S)-lactate [cytoplasm]
   Genes: KLMA_10712

20318. diffusion: (S)-lactate [e]<=>[c] (r_1518_8_fwd)
   (S)-lactate [cytoplasm] → (S)-lactate [extracellular]
   Genes: KLMA_50274

20319. diffusion: (S)-lactate [e]<=>[c] (r_1518_8_rvs)
   (S)-lactate [extracellular] → (S)-lactate [cytoplasm]
   Genes: KLMA_50274

20320. diffusion: 2-dehydropantoate [m]<=>[c] (r_1522_fwd)
   2-dehydropantoate [mitochondrion] → 2-dehydropantoate [cytoplasm]
   Genes: KLMA_60040

20321. diffusion: 2-dehydropantoate [m]<=>[c] (r_1522_rvs)
   2-dehydropantoate [cytoplasm] → 2-dehydropantoate [mitochondrion]
   Genes: KLMA_60040

20322. diffusion: 2-dehydropantoate [m]=>[c] (r_1523)
   2-dehydropantoate [mitochondrion] → 2-dehydropantoate [cytoplasm]
   Genes: KLMA_30208

20323. diffusion: 2-methylcitrate [m]<=>[c] (r_1527_fwd)
   2-methylcitrate [mitochondrion] → 2-methylcitrate [cytoplasm]
   Genes: KLMA_60040

20324. diffusion: 2-methylcitrate [m]<=>[c] (r_1527_rvs)
   2-methylcitrate [cytoplasm] → 2-methylcitrate [mitochondrion]
   Genes: KLMA_60040

20325. diffusion: 2'-deoxyadenosine [e]<=>[c] (r_1531_fwd)
   2'-deoxyadenosine [extracellular] → 2'-deoxyadenosine [cytoplasm]
   Genes: KLMA_30234

20326. diffusion: 2'-deoxyadenosine [e]<=>[c] (r_1531_rvs)
   2'-deoxyadenosine [cytoplasm] → 2'-deoxyadenosine [extracellular]
   Genes: KLMA_30234

20327. diffusion: 2'-deoxyguanosine [e]<=>[c] (r_1532_fwd)
   2'-deoxyguanosine [extracellular] → 2'-deoxyguanosine [cytoplasm]
   Genes: KLMA_30234

20328. diffusion: 2'-deoxyguanosine [e]<=>[c] (r_1532_rvs)
   2'-deoxyguanosine [cytoplasm] → 2'-deoxyguanosine [extracellular]
   Genes: KLMA_30234

20329. diffusion: 2'-deoxyinosine [e]<=>[c] (r_1533_fwd)
   2'-deoxyinosine [extracellular] → 2'-deoxyinosine [cytoplasm]
   Genes: KLMA_30234

20330. diffusion: 2'-deoxyinosine [e]<=>[c] (r_1533_rvs)
   2'-deoxyinosine [cytoplasm] → 2'-deoxyinosine [extracellular]
   Genes: KLMA_30234

20331. diffusion: 2'-deoxyuridine [e]<=>[c] (r_1534_fwd)
   2'-deoxyuridine [extracellular] → 2'-deoxyuridine [cytoplasm]
   Genes: KLMA_30234

20332. diffusion: 2'-deoxyuridine [e]<=>[c] (r_1534_rvs)
   2'-deoxyuridine [cytoplasm] → 2'-deoxyuridine [extracellular]
   Genes: KLMA_30234

20333. diffusion: 3-methoxy-4-hydroxymandelate [m]=>[c] (r_1535)
   3-methoxy-4-hydroxymandelate [mitochondrion] → 3-methoxy-4-hydroxymandelate [cytoplasm]
   Genes: KLMA_30208

20334. diffusion: 3-methoxy-4-hydroxymandelate[ [c]<=>[m] (r_1536_fwd)
   3-methoxy-4-hydroxymandelate [cytoplasm] → 3-methoxy-4-hydroxymandelate [mitochondrion]
   Genes: KLMA_60040

20335. diffusion: 3-methoxy-4-hydroxymandelate[ [c]<=>[m] (r_1536_rvs)
   3-methoxy-4-hydroxymandelate [mitochondrion] → 3-methoxy-4-hydroxymandelate [cytoplasm]
   Genes: KLMA_60040

20336. diffusion: 3-methyl-2-oxobutanoate [c]<=>[r] (r_1537)
   3-methyl-2-oxobutanoate [cytoplasm] ⇌ 3-methyl-2-oxobutanoate[endoplasmic reticulum]

20337. diffusion: 3-methyl-2-oxobutanoate [m]<=>[c] (r_1538_fwd)
   3-methyl-2-oxobutanoate [mitochondrion] → 3-methyl-2-oxobutanoate [cytoplasm]
   Genes: KLMA_60040

20338. diffusion: 3-methyl-2-oxobutanoate [m]<=>[c] (r_1538_rvs)
   3-methyl-2-oxobutanoate [cytoplasm] → 3-methyl-2-oxobutanoate [mitochondrion]
   Genes: KLMA_60040

20339. diffusion: 3-methyl-2-oxobutanoate [m]=>[c] (r_1539)
   3-methyl-2-oxobutanoate [mitochondrion] → 3-methyl-2-oxobutanoate [cytoplasm]
   Genes: KLMA_30208

20340. diffusion: 3,4-dihydroxyphenylacetate [c]<=>[m] (r_1542_fwd)
   3,4-dihydroxyphenylacetate [cytoplasm] → 3,4-dihydroxyphenylacetate [mitochondrion]
   Genes: KLMA_60040

20341. diffusion: 3,4-dihydroxyphenylacetate [c]<=>[m] (r_1542_rvs)
   3,4-dihydroxyphenylacetate [mitochondrion] → 3,4-dihydroxyphenylacetate [cytoplasm]
   Genes: KLMA_60040

20342. diffusion: 3,4-dihydroxyphenylacetate [m]=>[c] (r_1543)
   3,4-dihydroxyphenylacetate [mitochondrion] → 3,4-dihydroxyphenylacetate [cytoplasm]
   Genes: KLMA_30208

20343. diffusion: 4-methyl-2-oxopentanoate [m]<=>[c] (r_1545_fwd)
   4-methyl-2-oxopentanoate [mitochondrion] → 4-methyl-2-oxopentanoate [cytoplasm]
   Genes: KLMA_60040

20344. diffusion: 4-methyl-2-oxopentanoate [m]<=>[c] (r_1545_rvs)
   4-methyl-2-oxopentanoate [cytoplasm] → 4-methyl-2-oxopentanoate [mitochondrion]
   Genes: KLMA_60040

20345. diffusion: 4-methyl-2-oxopentanoate [m]=>[c] (r_1546)
   4-methyl-2-oxopentanoate [mitochondrion] → 4-methyl-2-oxopentanoate [cytoplasm]
   Genes: KLMA_30208

20346. diffusion: adenosine 3',5'-bismonophosphate [e]<=>[c] (r_1557_fwd)
   adenosine 3',5'-bismonophosphate [extracellular] → adenosine 3',5'-bismonophosphate [cytoplasm]
   Genes: KLMA_30234

20347. diffusion: adenosine 3',5'-bismonophosphate [e]<=>[c] (r_1557_rvs)
   adenosine 3',5'-bismonophosphate [cytoplasm] → adenosine 3',5'-bismonophosphate [extracellular]
   Genes: KLMA_30234

20348. diffusion: ascorbate [e]<=>[c] (r_1565_1_fwd)
   ascorbate [cytoplasm] → ascorbate [extracellular]
   Genes: KLMA_20691

20349. diffusion: ascorbate [e]<=>[c] (r_1565_1_rvs)
   ascorbate [extracellular] → ascorbate [cytoplasm]
   Genes: KLMA_20691

20350. diffusion: ascorbate [e]<=>[c] (r_1565_2_fwd)
   ascorbate [cytoplasm] → ascorbate [extracellular]
   Genes: KLMA_60040

20351. diffusion: ascorbate [e]<=>[c] (r_1565_2_rvs)
   ascorbate [extracellular] → ascorbate [cytoplasm]
   Genes: KLMA_60040

20352. diffusion: ascorbate [e]<=>[c] (r_1565_3_fwd)
   ascorbate [cytoplasm] → ascorbate [extracellular]
   Genes: KLMA_20459

20353. diffusion: ascorbate [e]<=>[c] (r_1565_3_rvs)
   ascorbate [extracellular] → ascorbate [cytoplasm]
   Genes: KLMA_20459

20354. diffusion: ascorbate [e]<=>[c] (r_1565_4_fwd)
   ascorbate [cytoplasm] → ascorbate [extracellular]
   Genes: KLMA_80367

20355. diffusion: ascorbate [e]<=>[c] (r_1565_4_rvs)
   ascorbate [extracellular] → ascorbate [cytoplasm]
   Genes: KLMA_80367

20356. diffusion: ascorbate [e]<=>[c] (r_1565_5_fwd)
   ascorbate [cytoplasm] → ascorbate [extracellular]
   Genes: KLMA_50592

20357. diffusion: ascorbate [e]<=>[c] (r_1565_5_rvs)
   ascorbate [extracellular] → ascorbate [cytoplasm]
   Genes: KLMA_50592

20358. diffusion: ascorbate [e]<=>[c] (r_1565_6_fwd)
   ascorbate [cytoplasm] → ascorbate [extracellular]
   Genes: KLMA_10712

20359. diffusion: ascorbate [e]<=>[c] (r_1565_6_rvs)
   ascorbate [extracellular] → ascorbate [cytoplasm]
   Genes: KLMA_10712

20360. diffusion: ascorbate [e]<=>[c] (r_1565_7_fwd)
   ascorbate [cytoplasm] → ascorbate [extracellular]
   Genes: KLMA_50274

20361. diffusion: ascorbate [e]<=>[c] (r_1565_7_rvs)
   ascorbate [extracellular] → ascorbate [cytoplasm]
   Genes: KLMA_50274

20362. diffusion: beta-D-glucose 6-phosphate [e]<=>[c] (r_1570_1_fwd)
   beta-D-glucose 6-phosphate [cytoplasm] → beta-D-glucose 6-phosphate [extracellular]
   Genes: KLMA_20691

20363. diffusion: beta-D-glucose 6-phosphate [e]<=>[c] (r_1570_1_rvs)
   beta-D-glucose 6-phosphate [extracellular] → beta-D-glucose 6-phosphate [cytoplasm]
   Genes: KLMA_20691

20364. diffusion: beta-D-glucose 6-phosphate [e]<=>[c] (r_1570_2_fwd)
   beta-D-glucose 6-phosphate [cytoplasm] → beta-D-glucose 6-phosphate [extracellular]
   Genes: KLMA_60040

20365. diffusion: beta-D-glucose 6-phosphate [e]<=>[c] (r_1570_2_rvs)
   beta-D-glucose 6-phosphate [extracellular] → beta-D-glucose 6-phosphate [cytoplasm]
   Genes: KLMA_60040

20366. diffusion: beta-D-glucose 6-phosphate [e]<=>[c] (r_1570_3_fwd)
   beta-D-glucose 6-phosphate [cytoplasm] → beta-D-glucose 6-phosphate [extracellular]
   Genes: KLMA_20459

20367. diffusion: beta-D-glucose 6-phosphate [e]<=>[c] (r_1570_3_rvs)
   beta-D-glucose 6-phosphate [extracellular] → beta-D-glucose 6-phosphate [cytoplasm]
   Genes: KLMA_20459

20368. diffusion: beta-D-glucose 6-phosphate [e]<=>[c] (r_1570_4_fwd)
   beta-D-glucose 6-phosphate [cytoplasm] → beta-D-glucose 6-phosphate [extracellular]
   Genes: KLMA_80367

20369. diffusion: beta-D-glucose 6-phosphate [e]<=>[c] (r_1570_4_rvs)
   beta-D-glucose 6-phosphate [extracellular] → beta-D-glucose 6-phosphate [cytoplasm]
   Genes: KLMA_80367

20370. diffusion: beta-D-glucose 6-phosphate [e]<=>[c] (r_1570_5_fwd)
   beta-D-glucose 6-phosphate [cytoplasm] → beta-D-glucose 6-phosphate [extracellular]
   Genes: KLMA_50592

20371. diffusion: beta-D-glucose 6-phosphate [e]<=>[c] (r_1570_5_rvs)
   beta-D-glucose 6-phosphate [extracellular] → beta-D-glucose 6-phosphate [cytoplasm]
   Genes: KLMA_50592

20372. diffusion: beta-D-glucose 6-phosphate [e]<=>[c] (r_1570_6_fwd)
   beta-D-glucose 6-phosphate [cytoplasm] → beta-D-glucose 6-phosphate [extracellular]
   Genes: KLMA_10712

20373. diffusion: beta-D-glucose 6-phosphate [e]<=>[c] (r_1570_6_rvs)
   beta-D-glucose 6-phosphate [extracellular] → beta-D-glucose 6-phosphate [cytoplasm]
   Genes: KLMA_10712

20374. diffusion: beta-D-glucose 6-phosphate [e]<=>[c] (r_1570_7_fwd)
   beta-D-glucose 6-phosphate [cytoplasm] → beta-D-glucose 6-phosphate [extracellular]
   Genes: KLMA_50274

20375. diffusion: beta-D-glucose 6-phosphate [e]<=>[c] (r_1570_7_rvs)
   beta-D-glucose 6-phosphate [extracellular] → beta-D-glucose 6-phosphate [cytoplasm]
   Genes: KLMA_50274

20376. diffusion: cytidine [e]<=>[c] (r_1581_fwd)
   cytidine [extracellular] → cytidine [cytoplasm]
   Genes: KLMA_30234

20377. diffusion: cytidine [e]<=>[c] (r_1581_rvs)
   cytidine [cytoplasm] → cytidine [extracellular]
   Genes: KLMA_30234

20378. diffusion: D-4-hydroxy-2-oxoglutarate [m]<=>[c] (r_1582_fwd)
   D-4-hydroxy-2-oxoglutarate [mitochondrion] → D-4-hydroxy-2-oxoglutarate [cytoplasm]
   Genes: KLMA_60040

20379. diffusion: D-4-hydroxy-2-oxoglutarate [m]<=>[c] (r_1582_rvs)
   D-4-hydroxy-2-oxoglutarate [cytoplasm] → D-4-hydroxy-2-oxoglutarate [mitochondrion]
   Genes: KLMA_60040

20380. diffusion: D-4-hydroxy-2-oxoglutarate [m]=>[c] (r_1583)
   D-4-hydroxy-2-oxoglutarate [mitochondrion] → D-4-hydroxy-2-oxoglutarate [cytoplasm]
   Genes: KLMA_30208

20381. diffusion: deoxycytidine [e]<=>[c] (r_1596_fwd)
   deoxycytidine [extracellular] → deoxycytidine [cytoplasm]
   Genes: KLMA_30234

20382. diffusion: deoxycytidine [e]<=>[c] (r_1596_rvs)
   deoxycytidine [cytoplasm] → deoxycytidine [extracellular]
   Genes: KLMA_30234

20383. diffusion: erythro-4-hydroxy-L-glutamic acid [m]<=>[c] (r_1602_fwd)
   erythro-4-hydroxy-L-glutamic acid [mitochondrion] → erythro-4-hydroxy-L-glutamic acid [cytoplasm]
   Genes: KLMA_60040

20384. diffusion: erythro-4-hydroxy-L-glutamic acid [m]<=>[c] (r_1602_rvs)
   erythro-4-hydroxy-L-glutamic acid [cytoplasm] → erythro-4-hydroxy-L-glutamic acid [mitochondrion]
   Genes: KLMA_60040

20385. diffusion: erythro-4-hydroxy-L-glutamic acid [m]=>[c] (r_1603)
   erythro-4-hydroxy-L-glutamic acid [mitochondrion] → erythro-4-hydroxy-L-glutamic acid [cytoplasm]
   Genes: KLMA_30208

20386. diffusion: guanosine [e]<=>[c] (r_1621_fwd)
   guanosine [extracellular] → guanosine [cytoplasm]
   Genes: KLMA_30234

20387. diffusion: guanosine [e]<=>[c] (r_1621_rvs)
   guanosine [cytoplasm] → guanosine [extracellular]
   Genes: KLMA_30234

20388. diffusion: homoisocitrate [m]<=>[c] (r_1628_fwd)
   homoisocitrate [mitochondrion] → homoisocitrate [cytoplasm]
   Genes: KLMA_60040

20389. diffusion: homoisocitrate [m]<=>[c] (r_1628_rvs)
   homoisocitrate [cytoplasm] → homoisocitrate [mitochondrion]
   Genes: KLMA_60040

20390. diffusion: homoisocitrate [m]=>[c] (r_1629)
   homoisocitrate [mitochondrion] → homoisocitrate [cytoplasm]
   Genes: KLMA_30208

20391. diffusion: inosine [e]<=>[c] (r_1630_fwd)
   inosine [extracellular] → inosine [cytoplasm]
   Genes: KLMA_30234

20392. diffusion: inosine [e]<=>[c] (r_1630_rvs)
   inosine [cytoplasm] → inosine [extracellular]
   Genes: KLMA_30234

20393. diffusion: L-aspartate 4-semialdehyde [m]<=>[c] (r_1649_fwd)
   L-aspartate 4-semialdehyde [mitochondrion] → L-aspartate 4-semialdehyde [cytoplasm]
   Genes: KLMA_60040

20394. diffusion: L-aspartate 4-semialdehyde [m]<=>[c] (r_1649_rvs)
   L-aspartate 4-semialdehyde [cytoplasm] → L-aspartate 4-semialdehyde [mitochondrion]
   Genes: KLMA_60040

20395. diffusion: L-aspartate 4-semialdehyde [m]=>[c] (r_1650)
   L-aspartate 4-semialdehyde [mitochondrion] → L-aspartate 4-semialdehyde [cytoplasm]
   Genes: KLMA_30208

20396. diffusion: sn-glycero-3-phosphocholine[e]<=>[c] (r_1705_1_fwd)
   sn-glycero-3-phosphocholine [extracellular] → sn-glycero-3-phosphocholine [cytoplasm]
   Genes: KLMA_30601

20397. diffusion: sn-glycero-3-phosphocholine[e]<=>[c] (r_1705_1_rvs)
   sn-glycero-3-phosphocholine [cytoplasm] → sn-glycero-3-phosphocholine [extracellular]
   Genes: KLMA_30601

20398. diffusion: sn-glycero-3-phosphocholine[e]<=>[c] (r_1705_2_fwd)
   sn-glycero-3-phosphocholine [extracellular] → sn-glycero-3-phosphocholine [cytoplasm]
   Genes: KLMA_30672

20399. diffusion: sn-glycero-3-phosphocholine[e]<=>[c] (r_1705_2_rvs)
   sn-glycero-3-phosphocholine [cytoplasm] → sn-glycero-3-phosphocholine [extracellular]
   Genes: KLMA_30672

20400. diffusion: stearate [e]<=>[c] (r_1706_1_fwd)
   stearate [cytoplasm] → stearate [extracellular]
   Genes: KLMA_20691

20401. diffusion: stearate [e]<=>[c] (r_1706_1_rvs)
   stearate [extracellular] → stearate [cytoplasm]
   Genes: KLMA_20691

20402. diffusion: stearate [e]<=>[c] (r_1706_2_fwd)
   stearate [cytoplasm] → stearate [extracellular]
   Genes: KLMA_20459

20403. diffusion: stearate [e]<=>[c] (r_1706_2_rvs)
   stearate [extracellular] → stearate [cytoplasm]
   Genes: KLMA_20459

20404. diffusion: stearate [e]<=>[c] (r_1706_3_fwd)
   stearate [cytoplasm] → stearate [extracellular]
   Genes: KLMA_80367

20405. diffusion: stearate [e]<=>[c] (r_1706_3_rvs)
   stearate [extracellular] → stearate [cytoplasm]
   Genes: KLMA_80367

20406. diffusion: stearate [e]<=>[c] (r_1706_4_fwd)
   stearate [cytoplasm] → stearate [extracellular]
   Genes: KLMA_50592

20407. diffusion: stearate [e]<=>[c] (r_1706_4_rvs)
   stearate [extracellular] → stearate [cytoplasm]
   Genes: KLMA_50592

20408. diffusion: stearate [e]<=>[c] (r_1706_5_fwd)
   stearate [cytoplasm] → stearate [extracellular]
   Genes: KLMA_10712

20409. diffusion: stearate [e]<=>[c] (r_1706_5_rvs)
   stearate [extracellular] → stearate [cytoplasm]
   Genes: KLMA_10712

20410. diffusion: stearate [e]<=>[c] (r_1706_6_fwd)
   stearate [cytoplasm] → stearate [extracellular]
   Genes: KLMA_50274

20411. diffusion: stearate [e]<=>[c] (r_1706_6_rvs)
   stearate [extracellular] → stearate [cytoplasm]
   Genes: KLMA_50274

20412. diffusion: stearate [m]<=>[c] (r_1707_rvs)
   stearate [cytoplasm] → stearate [mitochondrion]
   Genes: KLMA_50482

20413. diffusion: stearate [m]<=>[c] (r_1707_fwd)
   stearate [mitochondrion] → stearate [cytoplasm]
   Genes: KLMA_50482

20414. SAM transporting into nucleus (r_1916)
   S-adenosyl-L-homocysteine [cytoplasm] → S-adenosyl-L-homocysteine [nucleus]

20415. SAM transporting from nucleus (r_1917)
   S-adenosyl-L-homocysteine [nucleus] → S-adenosyl-L-homocysteine [cytoplasm]

20416. SAM transporting into nucleus (r_1918)
   NADP(+) [cytoplasm] → NADP(+) [nucleus]

20417. SAM transporting from nucleus (r_1919)
   NADP(+) [nucleus] → NADP(+) [cytoplasm]

20418. r_1303_2_complex_formation
   KLMA_10655_folding [cell envelope] → r 1303 2 complex [cytoplasm]

20419. r_1303_3_complex_formation
   KLMA_40244_folding [cell envelope] → r 1303 3 complex [cytoplasm]

20420. r_1303_4_complex_formation
   KLMA_40245_folding [cell envelope] → r 1303 4 complex [cytoplasm]

20421. r_1303_5_complex_formation
   KLMA_10653_folding [cell envelope] → r 1303 5 complex [cytoplasm]

20422. r_1304_1_complex_formation
   KLMA_10655_folding [cell envelope] → r 1304 1 complex [cytoplasm]

20423. r_1304_2_complex_formation
   KLMA_40244_folding [cell envelope] → r 1304 2 complex [cytoplasm]

20424. r_1304_3_complex_formation
   KLMA_40245_folding [cell envelope] → r 1304 3 complex [cytoplasm]

20425. r_1304_4_complex_formation
   KLMA_10653_folding [cell envelope] → r 1304 4 complex [cytoplasm]

20426. r_1305_2_complex_formation
   KLMA_10655_folding [cell envelope] → r 1305 2 complex [cytoplasm]

20427. r_1305_3_complex_formation
   KLMA_40244_folding [cell envelope] → r 1305 3 complex [cytoplasm]

20428. r_1305_4_complex_formation
   KLMA_40245_folding [cell envelope] → r 1305 4 complex [cytoplasm]

20429. r_1305_5_complex_formation
   KLMA_10653_folding [cell envelope] → r 1305 5 complex [cytoplasm]

20430. r_1306_1_complex_formation
   KLMA_10655_folding [cell envelope] → r 1306 1 complex [cytoplasm]

20431. r_1306_2_complex_formation
   KLMA_40244_folding [cell envelope] → r 1306 2 complex [cytoplasm]

20432. r_1306_3_complex_formation
   KLMA_40245_folding [cell envelope] → r 1306 3 complex [cytoplasm]

20433. r_1306_4_complex_formation
   KLMA_10653_folding [cell envelope] → r 1306 4 complex [cytoplasm]

20434. r_1309_1_complex_formation
   KLMA_10655_folding [cell envelope] → r 1309 1 complex [cytoplasm]

20435. r_1309_2_complex_formation
   KLMA_40244_folding [cell envelope] → r 1309 2 complex [cytoplasm]

20436. r_1309_3_complex_formation
   KLMA_40245_folding [cell envelope] → r 1309 3 complex [cytoplasm]

20437. r_1309_4_complex_formation
   KLMA_10653_folding [cell envelope] → r 1309 4 complex [cytoplasm]

20438. r_1430_5_fwd_complex_formation
   KLMA_30093_folding [cell envelope] → r 1430 5 fwd complex [cytoplasm]

20439. r_1430_5_rvs_complex_formation
   KLMA_30093_folding [cell envelope] → r 1430 5 rvs complex [cytoplasm]

20440. r_1430_6_fwd_complex_formation
   KLMA_20795_folding [cell envelope] → r 1430 6 fwd complex [cytoplasm]

20441. r_1430_6_rvs_complex_formation
   KLMA_20795_folding [cell envelope] → r 1430 6 rvs complex [cytoplasm]

20442. r_1431_5_fwd_complex_formation
   KLMA_30093_folding [cell envelope] → r 1431 5 fwd complex [cytoplasm]

20443. r_1431_5_rvs_complex_formation
   KLMA_30093_folding [cell envelope] → r 1431 5 rvs complex [cytoplasm]

20444. r_1431_6_fwd_complex_formation
   KLMA_20795_folding [cell envelope] → r 1431 6 fwd complex [cytoplasm]

20445. r_1431_6_rvs_complex_formation
   KLMA_20795_folding [cell envelope] → r 1431 6 rvs complex [cytoplasm]

20446. r_1432_5_fwd_complex_formation
   KLMA_20795_folding [cell envelope] → r 1432 5 fwd complex [cytoplasm]

20447. r_1432_5_rvs_complex_formation
   KLMA_20795_folding [cell envelope] → r 1432 5 rvs complex [cytoplasm]

20448. r_1433_4_fwd_complex_formation
   KLMA_30093_folding [cell envelope] → r 1433 4 fwd complex [cytoplasm]

20449. r_1433_4_rvs_complex_formation
   KLMA_30093_folding [cell envelope] → r 1433 4 rvs complex [cytoplasm]

20450. r_1433_5_fwd_complex_formation
   KLMA_20795_folding [cell envelope] → r 1433 5 fwd complex [cytoplasm]

20451. r_1433_5_rvs_complex_formation
   KLMA_20795_folding [cell envelope] → r 1433 5 rvs complex [cytoplasm]

20452. r_1437_4_fwd_complex_formation
   KLMA_30093_folding [cell envelope] → r 1437 4 fwd complex [cytoplasm]

20453. r_1437_4_rvs_complex_formation
   KLMA_30093_folding [cell envelope] → r 1437 4 rvs complex [cytoplasm]

20454. r_1437_5_fwd_complex_formation
   KLMA_20795_folding [cell envelope] → r 1437 5 fwd complex [cytoplasm]

20455. r_1437_5_rvs_complex_formation
   KLMA_20795_folding [cell envelope] → r 1437 5 rvs complex [cytoplasm]

20456. r_1438_2_fwd_complex_formation
   KLMA_30093_folding [cell envelope] → r 1438 2 fwd complex [cytoplasm]

20457. r_1438_2_rvs_complex_formation
   KLMA_30093_folding [cell envelope] → r 1438 2 rvs complex [cytoplasm]

20458. r_1439_2_fwd_complex_formation
   KLMA_30093_folding [cell envelope] → r 1439 2 fwd complex [cytoplasm]

20459. r_1439_2_rvs_complex_formation
   KLMA_30093_folding [cell envelope] → r 1439 2 rvs complex [cytoplasm]

20460. r_1440_2_fwd_complex_formation
   KLMA_30093_folding [cell envelope] → r 1440 2 fwd complex [cytoplasm]

20461. r_1440_2_rvs_complex_formation
   KLMA_30093_folding [cell envelope] → r 1440 2 rvs complex [cytoplasm]

20462. r_1442_5_fwd_complex_formation
   KLMA_30093_folding [cell envelope] → r 1442 5 fwd complex [cytoplasm]

20463. r_1442_5_rvs_complex_formation
   KLMA_30093_folding [cell envelope] → r 1442 5 rvs complex [cytoplasm]

20464. r_1442_6_fwd_complex_formation
   KLMA_20795_folding [cell envelope] → r 1442 6 fwd complex [cytoplasm]

20465. r_1442_6_rvs_complex_formation
   KLMA_20795_folding [cell envelope] → r 1442 6 rvs complex [cytoplasm]

20466. r_1444_2_fwd_complex_formation
   KLMA_60531_folding [cell envelope] → r 1444 2 fwd complex [cytoplasm]

20467. r_1444_2_rvs_complex_formation
   KLMA_60531_folding [cell envelope] → r 1444 2 rvs complex [cytoplasm]

20468. r_1444_4_fwd_complex_formation
   KLMA_30093_folding [cell envelope] → r 1444 4 fwd complex [cytoplasm]

20469. r_1444_4_rvs_complex_formation
   KLMA_30093_folding [cell envelope] → r 1444 4 rvs complex [cytoplasm]

20470. r_1444_5_fwd_complex_formation
   KLMA_20795_folding [cell envelope] → r 1444 5 fwd complex [cytoplasm]

20471. r_1444_5_rvs_complex_formation
   KLMA_20795_folding [cell envelope] → r 1444 5 rvs complex [cytoplasm]

20472. r_1445_2_fwd_complex_formation
   KLMA_60531_folding [cell envelope] → r 1445 2 fwd complex [cytoplasm]

20473. r_1445_2_rvs_complex_formation
   KLMA_60531_folding [cell envelope] → r 1445 2 rvs complex [cytoplasm]

20474. r_1445_4_fwd_complex_formation
   KLMA_30093_folding [cell envelope] → r 1445 4 fwd complex [cytoplasm]

20475. r_1445_4_rvs_complex_formation
   KLMA_30093_folding [cell envelope] → r 1445 4 rvs complex [cytoplasm]

20476. r_1445_5_fwd_complex_formation
   KLMA_20795_folding [cell envelope] → r 1445 5 fwd complex [cytoplasm]

20477. r_1445_5_rvs_complex_formation
   KLMA_20795_folding [cell envelope] → r 1445 5 rvs complex [cytoplasm]

20478. r_1446_1_fwd_complex_formation
   KLMA_20795_folding [cell envelope] → r 1446 1 fwd complex [cytoplasm]

20479. r_1446_1_rvs_complex_formation
   KLMA_20795_folding [cell envelope] → r 1446 1 rvs complex [cytoplasm]

20480. r_1447_6_fwd_complex_formation
   KLMA_20580_folding [cell envelope] → r 1447 6 fwd complex [cytoplasm]

20481. r_1447_6_rvs_complex_formation
   KLMA_20580_folding [cell envelope] → r 1447 6 rvs complex [cytoplasm]

20482. r_1448_1_fwd_complex_formation
   KLMA_60531_folding [cell envelope] → r 1448 1 fwd complex [cytoplasm]

20483. r_1448_1_rvs_complex_formation
   KLMA_60531_folding [cell envelope] → r 1448 1 rvs complex [cytoplasm]

20484. r_1448_4_fwd_complex_formation
   KLMA_30093_folding [cell envelope] → r 1448 4 fwd complex [cytoplasm]

20485. r_1448_4_rvs_complex_formation
   KLMA_30093_folding [cell envelope] → r 1448 4 rvs complex [cytoplasm]

20486. r_1448_5_fwd_complex_formation
   KLMA_20795_folding [cell envelope] → r 1448 5 fwd complex [cytoplasm]

20487. r_1448_5_rvs_complex_formation
   KLMA_20795_folding [cell envelope] → r 1448 5 rvs complex [cytoplasm]

20488. r_1449_1_fwd_complex_formation
   KLMA_60531_folding [cell envelope] → r 1449 1 fwd complex [cytoplasm]

20489. r_1449_1_rvs_complex_formation
   KLMA_60531_folding [cell envelope] → r 1449 1 rvs complex [cytoplasm]

20490. r_1449_5_fwd_complex_formation
   KLMA_30093_folding [cell envelope] → r 1449 5 fwd complex [cytoplasm]

20491. r_1449_5_rvs_complex_formation
   KLMA_30093_folding [cell envelope] → r 1449 5 rvs complex [cytoplasm]

20492. r_1449_6_fwd_complex_formation
   KLMA_20795_folding [cell envelope] → r 1449 6 fwd complex [cytoplasm]

20493. r_1449_6_rvs_complex_formation
   KLMA_20795_folding [cell envelope] → r 1449 6 rvs complex [cytoplasm]

20494. r_1449_8_fwd_complex_formation
   KLMA_50433_folding [cell envelope] → r 1449 8 fwd complex [cytoplasm]

20495. r_1449_8_rvs_complex_formation
   KLMA_50433_folding [cell envelope] → r 1449 8 rvs complex [cytoplasm]

20496. r_1450_1_fwd_complex_formation
   KLMA_30093_folding [cell envelope] → r 1450 1 fwd complex [cytoplasm]

20497. r_1450_1_rvs_complex_formation
   KLMA_30093_folding [cell envelope] → r 1450 1 rvs complex [cytoplasm]

20498. r_1450_2_fwd_complex_formation
   KLMA_20795_folding [cell envelope] → r 1450 2 fwd complex [cytoplasm]

20499. r_1450_2_rvs_complex_formation
   KLMA_20795_folding [cell envelope] → r 1450 2 rvs complex [cytoplasm]

20500. r_1452_15_fwd_complex_formation
   KLMA_30093_folding [cell envelope] → r 1452 15 fwd complex [cytoplasm]

20501. r_1452_15_rvs_complex_formation
   KLMA_30093_folding [cell envelope] → r 1452 15 rvs complex [cytoplasm]

20502. r_1452_16_fwd_complex_formation
   KLMA_20795_folding [cell envelope] → r 1452 16 fwd complex [cytoplasm]

20503. r_1452_16_rvs_complex_formation
   KLMA_20795_folding [cell envelope] → r 1452 16 rvs complex [cytoplasm]

20504. r_1452_20_fwd_complex_formation
   KLMA_50433_folding [cell envelope] → r 1452 20 fwd complex [cytoplasm]

20505. r_1452_20_rvs_complex_formation
   KLMA_50433_folding [cell envelope] → r 1452 20 rvs complex [cytoplasm]

20506. r_1452_4_fwd_complex_formation
   KLMA_60531_folding [cell envelope] → r 1452 4 fwd complex [cytoplasm]

20507. r_1452_4_rvs_complex_formation
   KLMA_60531_folding [cell envelope] → r 1452 4 rvs complex [cytoplasm]

20508. r_1455_11_fwd_complex_formation
   KLMA_30093_folding [cell envelope] → r 1455 11 fwd complex [cytoplasm]

20509. r_1455_11_rvs_complex_formation
   KLMA_30093_folding [cell envelope] → r 1455 11 rvs complex [cytoplasm]

20510. r_1455_12_fwd_complex_formation
   KLMA_20795_folding [cell envelope] → r 1455 12 fwd complex [cytoplasm]

20511. r_1455_12_rvs_complex_formation
   KLMA_20795_folding [cell envelope] → r 1455 12 rvs complex [cytoplasm]

20512. r_1455_16_fwd_complex_formation
   KLMA_50433_folding [cell envelope] → r 1455 16 fwd complex [cytoplasm]

20513. r_1455_16_rvs_complex_formation
   KLMA_50433_folding [cell envelope] → r 1455 16 rvs complex [cytoplasm]

20514. r_1457_11_fwd_complex_formation
   KLMA_30093_folding [cell envelope] → r 1457 11 fwd complex [cytoplasm]

20515. r_1457_11_rvs_complex_formation
   KLMA_30093_folding [cell envelope] → r 1457 11 rvs complex [cytoplasm]

20516. r_1457_12_fwd_complex_formation
   KLMA_20795_folding [cell envelope] → r 1457 12 fwd complex [cytoplasm]

20517. r_1457_12_rvs_complex_formation
   KLMA_20795_folding [cell envelope] → r 1457 12 rvs complex [cytoplasm]

20518. r_1457_13_fwd_complex_formation
   KLMA_20485_folding [cell envelope] → r 1457 13 fwd complex [cytoplasm]

20519. r_1457_13_rvs_complex_formation
   KLMA_20485_folding [cell envelope] → r 1457 13 rvs complex [cytoplasm]

20520. r_1457_1_fwd_complex_formation
   KLMA_70354_folding [cell envelope] → r 1457 1 fwd complex [cytoplasm]

20521. r_1457_1_rvs_complex_formation
   KLMA_70354_folding [cell envelope] → r 1457 1 rvs complex [cytoplasm]

20522. r_1460_18_fwd_complex_formation
   KLMA_30093_folding [cell envelope] → r 1460 18 fwd complex [cytoplasm]

20523. r_1460_18_rvs_complex_formation
   KLMA_30093_folding [cell envelope] → r 1460 18 rvs complex [cytoplasm]

20524. r_1460_19_fwd_complex_formation
   KLMA_20795_folding [cell envelope] → r 1460 19 fwd complex [cytoplasm]

20525. r_1460_19_rvs_complex_formation
   KLMA_20795_folding [cell envelope] → r 1460 19 rvs complex [cytoplasm]

20526. r_1460_1_fwd_complex_formation
   KLMA_70354_folding [cell envelope] → r 1460 1 fwd complex [cytoplasm]

20527. r_1460_1_rvs_complex_formation
   KLMA_70354_folding [cell envelope] → r 1460 1 rvs complex [cytoplasm]

20528. r_1460_20_fwd_complex_formation
   KLMA_20485_folding [cell envelope] → r 1460 20 fwd complex [cytoplasm]

20529. r_1460_20_rvs_complex_formation
   KLMA_20485_folding [cell envelope] → r 1460 20 rvs complex [cytoplasm]

20530. r_1460_24_fwd_complex_formation
   KLMA_50433_folding [cell envelope] → r 1460 24 fwd complex [cytoplasm]

20531. r_1460_24_rvs_complex_formation
   KLMA_50433_folding [cell envelope] → r 1460 24 rvs complex [cytoplasm]

20532. r_1463_9_rvs_complex_formation
   KLMA_50232_folding [cell envelope] → r 1463 9 rvs complex [cytoplasm]

20533. r_1464_15_fwd_complex_formation
   KLMA_60041_folding [cell envelope] → r 1464 15 fwd complex [cytoplasm]